One subsystem of AGORA2 Streptococcus pneumoniae GA06083, a genome-scale metabolic model of Streptococcus pneumoniae GA06083, version 2.01: 11 reactions and 9 genes.

1. 3,4-Dihydroxy-2-butanone-4-phosphate synthase, EC 4.1.99.12
   D-ribulose 5-phosphate(2-) => 3,4-dihydroxy-2-butanone 4-phosphate + Formate + H+  (cytosol)
   Genes: 760750.3.177_6.peg

2. riboflavin synthase, EC 2.5.1.9
   4-(1-D-Ribitylamino)-5-aminouracil + 3,4-dihydroxy-2-butanone 4-phosphate => 6,7-Dimethyl-8-(1-D-ribityl)lumazine + 2 H2O + phosphate  (cytosol)
   Genes: 760750.3.176_8.peg

3. riboflavin synthase, EC 2.5.1.9
   2 6,7-Dimethyl-8-(1-D-ribityl)lumazine => 4-(1-D-Ribitylamino)-5-aminouracil + Riboflavin  (cytosol)
   Genes: 760750.3.178_10.peg

4. Riboflavin Kinase, EC 2.7.1.26
   ATP + Riboflavin => ADP + FMN + H+  (cytosol)
   Genes: 760750.3.1050_19_17.peg

5. FMN Adenylyltransferase, EC 2.7.7.2
   ATP + FMN + H+ => FAD + Diphosphate  (cytosol)
   Genes: 760750.3.1050_19_17.peg

6. diaminohydroxyphosphoribosylaminopryrimidine deaminase (25drapp), EC 3.5.4.26
   2,5-Diamino-6-(ribosylamino)-4-(3H)-pyrimidinone 5-phosphate + H2O + H+ => 5-Amino-6-(5-phosphoribosylamino)uracil + Ammonium  (cytosol)
   Genes: 760750.3.179_2_5.peg

7. 5-amino-6-(5-phosphoribosylamino)uracil reductase, EC 1.1.1.193
   5-Amino-6-(5-phosphoribosylamino)uracil + H+ + NADPH => 5-Amino-6-(5-phosphoribitylamino)uracil + NADP+  (cytosol)
   Genes: 760750.3.179_2_5.peg

8. Ferroxidase, EC 1.16.3.1
   4 Fe2+ + 4 H+ + O2 => 4 Fe3+ + 2 H2O  (cytosol)
   Genes: CN69_RS10200

9. GTP cyclohydrolase II, EC 3.5.4.25
   GTP + 3 H2O => 2,5-Diamino-6-hydroxy-4-(5-phosphoribosylamino)-pyrimidine + Formate + 2 H+ + Diphosphate  (cytosol)
   Genes: 760750.3.177_6.peg

10. diaminohydroxyphosphoribosylaminopyrimidine deaminase, EC 3.5.4.26
   2,5-Diamino-6-hydroxy-4-(5-phosphoribosylamino)-pyrimidine + H2O + H+ => 5-Amino-6-(5-phosphoribosylamino)uracil + Ammonium  (cytosol)
   Genes: CN69_RS04135 and CN69_RS04135

11. GTP diphosphokinase, EC 2.7.6.5
   ATP + GTP => AMP + Guanosine 3-diphosphate 5-triphosphate + H+  (cytosol)
   Genes: CN69_RS10485 or CN69_RS08160

Genes: 760750.3.179_2_5.peg, 760750.3.177_6.peg, CN69_RS04135, CN69_RS10200, 760750.3.1050_19_17.peg, CN69_RS10485, CN69_RS08160, 760750.3.176_8.peg, 760750.3.178_10.peg

Subsystem: Vitamin B2 metabolism